Folate metabolism in Streptococcus pneumoniae GA47388
Subsystem of AGORA2 Streptococcus pneumoniae GA47388, a genome-scale metabolic model of Streptococcus pneumoniae GA47388, version 2.01. It holds 23 reactions and 17 genes.

- chorismate + L-glutamine -> 4-amino-4-deoxychorismate + L-glutamate in the cytosol. 4-amino-4-deoxychorismate synthase (EC 2.6.1.85), encoded by 760837.3.1764_21.peg or 760837.3.620_22.peg.
- 4-amino-4-deoxychorismate -> 4-Aminobenzoate + H+ + Pyruvate in the cytosol. 4-aminobenzoate synthase (EC 4.1.3.38), encoded by 760837.3.620_22.peg.
- 2-Amino-4-hydroxy-6-hydroxymethyl-7,8-dihydropteridine + 4-Aminobenzoate -> Dihydropteroate + H2O in the cytosol. dihydropteroate synthase (EC 2.5.1.15), encoded by SPAR96_RS04765.
- ATP + Dihydropteroate + L-glutamate -> ADP + 7,8-Dihydrofolate + H+ + phosphate in the cytosol. dihydrofolate synthase (EC 6.3.2.12), encoded by 760837.3.186_11_19.peg or 760837.3.282_11_19.peg.
- 7,8-Dihydrofolate + NADP+ <-> Folate + NADPH in the cytosol. dihydrofolate reductase (EC 1.5.1.3), encoded by SPAR96_RS10715.
- 7,8-Dihydrofolate + H+ + NADPH <-> NADP+ + 5,6,7,8-Tetrahydrofolate in the cytosol. Dihydrofolate Reductase (EC 1.5.1.3), encoded by 760837.3.1542_12.peg.
- ATP + L-glutamate + 5,6,7,8-Tetrahydrofolate -> ADP + H+ + phosphate + Tetrahydrofolyl-[Glu](2) in the cytosol. TetrahydrofolateL-glutamate gamma-ligase (ADP-forming) (EC 6.3.2.17), encoded by 760837.3.186_11_19.peg or 760837.3.282_11_19.peg.
- ATP + Formate + 5,6,7,8-Tetrahydrofolate -> 10-Formyltetrahydrofolate + ADP + phosphate in the cytosol. Formate-Tetrahydrofolate Ligase (EC 6.3.2.17), encoded by SPAR96_RS09545.
- 10-Formyltetrahydrofolate + ATP + 4 L-glutamate -> 10-formyltetrahydrofolate-[Glu](5) + ADP + 3 H2O + H+ + phosphate in the cytosol. Folylpolyglutamate Synthetase (10Fthf) (EC 6.3.2.17), encoded by (SPAR96_RS04770 or SPAR96_RS04310) and (SPAR96_RS04770 or SPAR96_RS04310).
- H2O + 5,10-Methenyltetrahydrofolate <-> 10-Formyltetrahydrofolate + H+ in the cytosol. Methenyltetrahydrofolate Cyclohydrolase (EC 3.5.4.9), encoded by SPAR96_RS09545 or (SPAR96_RS07600 and SPAR96_RS07600).
- 2-Amino-4-hydroxy-6-hydroxymethyl-7,8-dihydropteridine diphosphate + 4-Aminobenzoate -> Dihydropteroate + Diphosphate in the cytosol. dihydropteroate synthase (EC 2.5.1.15), encoded by 760837.3.281.peg.
- meso-2,6-Diaminoheptanedioate + H2O + NADP+ <-> H+ + L-2-Amino-6-oxopimelate + NADPH + Ammonium in the cytosol. Meso-diaminopimelate D-dehydrogenase (EC 1.4.1.16), encoded by 760837.3.1919.peg.
- 7,8-dihydroneopterin 3-triphosphate(4-) + H2O -> Dihydroneopterin monophosphate + H+ + Diphosphate in the cytosol. Dihydroneopterin triphosphate pyrophosphatase (EC 3.6.1.-), no gene assigned.
- Dihydroneopterin monophosphate + H2O -> Dihydroneopterin + phosphate in the cytosol. Dihydroneopterin monophosphate dephosphorylase (EC 3.6.1.-), no gene assigned.
- Dihydroneopterin -> 2-Amino-4-hydroxy-6-hydroxymethyl-7,8-dihydropteridine + glycolaldehyde in the cytosol. dihydroneopterin aldolase (EC 4.1.2.25), encoded by 760837.3.284_7.peg.
- 2-Amino-4-hydroxy-6-hydroxymethyl-7,8-dihydropteridine + ATP -> 2-Amino-4-hydroxy-6-hydroxymethyl-7,8-dihydropteridine diphosphate + AMP + H+ in the cytosol. 2-amino-4-hydroxy-6-hydroxymethyldihydropteridine diphosphokinase (EC 2.7.6.3), encoded by 760837.3.284_7.peg.
- 5-formyltetrahydrofolate(2-) + ATP -> ADP + 5,10-Methenyltetrahydrofolate + phosphate in the cytosol. 5-Formethyltetrahydrofolate Cyclo-Ligase (EC 6.3.3.2), encoded by SPAR96_RS13425.
- 5,10-Methylenetetrahydrofolate + NADP+ <-> 5,10-Methenyltetrahydrofolate + NADPH in the cytosol. Methylenetetrahydrofolate Dehydrogenase (NADP) (EC 1.5.1.5), encoded by SPAR96_RS07600 and SPAR96_RS07600.
- 5-Methyltetrahydrofolate + NADP+ <-> 2 H+ + 5,10-Methylenetetrahydrofolate + NADPH in the cytosol. methylenetetrahydrofolate reductase NADPH2 (EC 1.5.1.20), encoded by SPAR96_RS05995.
- GTP + H2O -> Formamidopyrimidine nucleoside triphosphate in the cytosol. GTP 7, 8-8, 9-Dihydrolase (EC 3.5.4.16), encoded by SPAR96_RS04775.
- Formamidopyrimidine nucleoside triphosphate + H2O -> 2,5-Diaminopyrimidine nucleoside triphosphate + Formate + H+ in the cytosol. Formamidopyrimidine Nucleoside Triphosphate 7, 8-8, 9-Dihydrolase (EC 3.5.4.16), encoded by SPAR96_RS04775.
- 2,5-Diaminopyrimidine nucleoside triphosphate -> 2,5-Diamino-6-(5-triphosphoryl-3,4-trihydroxy-2-oxopentyl)- amino-4-oxopyrimidine in the cytosol. GTP 7, 8-8, 9-Dihydrolase (EC 3.5.4.16), encoded by SPAR96_RS04775.
- 7,8-dihydroneopterin 3-triphosphate(4-) + H2O -> 2,5-Diamino-6-(5-triphosphoryl-3,4-trihydroxy-2-oxopentyl)- amino-4-oxopyrimidine in the cytosol. 2-Amino-4-Hydroxy-6- (Erythro-1, 2, 3-Trihydroxypropyl) Dihydropteridine Triphosphate 7, 8-8, 9-Dihydrolase (EC 3.5.4.16), encoded by SPAR96_RS04775.

Genes: 760837.3.620_22.peg, 760837.3.1764_21.peg, 760837.3.1919.peg, SPAR96_RS10715, 760837.3.1542_12.peg, 760837.3.186_11_19.peg, 760837.3.282_11_19.peg, 760837.3.284_7.peg, SPAR96_RS04765, 760837.3.281.peg, SPAR96_RS04770, SPAR96_RS04310, SPAR96_RS13425, SPAR96_RS09545, SPAR96_RS05995, SPAR96_RS07600, SPAR96_RS04775